model_spneumoniaeR6 (BioSystemsUM/biomeneco): Lysine biosynthesis
Organism: an organism or community that the file does not name
12 reactions and 7 genes.

- L-Aspartate + ATP => 4-Phospho-L-aspartate + ADP in the inlasmic. ATP+L-Aspartate=>ADP+4-Phospho-L-aspartate (EC 2.7.2.4), encoded by lysC.
- H+ + 4-Phospho-L-aspartate + NADPH => NADP+ + L-Aspartate 4-semialdehyde + Orthophosphate in the inlasmic. 4-Phospho-L-aspartate+NADPH+H+=>L-Aspartate4-semialdehyde+Orthophosphate+NADP+ (EC 1.2.1.11), encoded by asd.
- H+ + L-Aspartate 4-semialdehyde + NADPH => L-Homoserine + NADP+ in the inlasmic. L-Aspartate4-semialdehyde+NADPH+H+=>L-Homoserine+NADP+ (EC 1.1.1.3), encoded by hom.
- NADH + H+ + L-Aspartate 4-semialdehyde => L-Homoserine + NAD+ in the inlasmic. L-Aspartate4-semialdehyde+NADH+H+=>L-Homoserine+NAD+ (EC 1.1.1.3), encoded by hom.
- Pyruvate + L-Aspartate 4-semialdehyde => H2O + (2S,4S)-4-Hydroxy-2,3,4,5-tetrahydrodipicolinate in the inlasmic. L-Aspartate4-semialdehyde+Pyruvate=>(2S,4S)-4-Hydroxy-2,3,4,5-tetrahydrodipicolinate+H2O (EC 4.3.3.7), no gene assigned.
- (2S,4S)-4-Hydroxy-2,3,4,5-tetrahydrodipicolinate + H+ + NADPH => H2O + 2,3,4,5-Tetrahydrodipicolinate + NADP+ in the inlasmic. (2S,4S)-4-Hydroxy-2,3,4,5-tetrahydrodipicolinate+NADPH+H+=>2,3,4,5-Tetrahydrodipicolinate+NADP++H2O (EC 1.3.1.26), encoded by dapB.
- H2O + 2,3,4,5-Tetrahydrodipicolinate + Acetyl-CoA => CoA + N-Acetyl-L-2-amino-6-oxopimelate in the inlasmic. 2,3,4,5-Tetrahydrodipicolinate+Acetyl-CoA+H2O=>N-Acetyl-L-2-amino-6-oxopimelate+CoA (EC 2.3.1.89), encoded by dapD.
- N-Acetyl-L-2-amino-6-oxopimelate + L-Glutamate => 2-Oxoglutarate + N6-Acetyl-LL-2,6-diaminoheptanedioate in the inlasmic. N-Acetyl-L-2-amino-6-oxopimelate+L-Glutamate=>N6-Acetyl-LL-2,6-diaminoheptanedioate+2-Oxoglutarate, no gene assigned.
- H2O + N6-Acetyl-LL-2,6-diaminoheptanedioate <=> LL-2,6-Diaminoheptanedioate + Acetate in the inlasmic. N6-Acetyl-LL-2,6-diaminoheptanedioate+H2O<=>Acetate+LL-2,6-Diaminoheptanedioate (EC 3.5.1.47), encoded by hipO.
- LL-2,6-Diaminoheptanedioate <=> meso-2,6-Diaminoheptanedioate in the inlasmic. LL-2,6-Diaminoheptanedioate<=>meso-2,6-Diaminoheptanedioate (EC 5.1.1.7), no gene assigned.
- meso-2,6-Diaminoheptanedioate => L-Lysine + CO2 in the inlasmic. meso-2,6-Diaminoheptanedioate=>L-Lysine+CO2 (EC 4.1.1.20), encoded by lysA.
- NADH + (2S,4S)-4-Hydroxy-2,3,4,5-tetrahydrodipicolinate + H+ => H2O + 2,3,4,5-Tetrahydrodipicolinate + NAD+ in the inlasmic. (2S,4S)-4-Hydroxy-2,3,4,5-tetrahydrodipicolinate+NADH+H+=>2,3,4,5-Tetrahydrodipicolinate+NAD++H2O (EC 1.3.1.26), encoded by dapB.

Genes: hipO, lysC, dapD, lysA, asd, dapB, hom